model_spneumoniaeR6 (BioSystemsUM/BioISO): Galactose metabolism
Organism: an organism or community that the file does not name
14 reactions and 17 genes.

reaction | equation | compartment | EC | gene rule | PMID
R03634_C3_cytop: Stachyose+H2O=>Raffinose+D-Galactose | H2O + Stachyose → D-Galactose + Raffinose | cytoplasmic | 3.2.1.22 | aga | -
R01092_C3_cytop: ATP+D-Galactose=>ADP+alpha-D-Galactose1-phosphate | ATP + D-Galactose → alpha-D-Galactose 1-phosphate + ADP | cytoplasmic | 2.7.1.6 | galK | -
R00955_C3_cytop: UDP-glucose+alpha-D-Galactose1-phosphate<=>D-Glucose1-phosphate+UDP-alpha-D-galactose | UDP-glucose + alpha-D-Galactose 1-phosphate ⇌ UDP-alpha-D-galactose + D-Glucose 1-phosphate | cytoplasmic | 2.7.7.12 | galT or galT | -
R00506_C3_cytop: 2UDP-alpha-D-galactose+H2O=>Galactan+2UDP+2H+ | 2 UDP-alpha-D-galactose + H2O → 2 H+ + Galactan + 2 UDP | cytoplasmic | - | - | -
R01105_C3_cytop: Galactan+H2O+2H+=>2D-Galactose | H2O + 2 H+ + Galactan → 2 D-Galactose | cytoplasmic | 3.2.1.23 | bgaC or bgaA | -
R00291_C3_cytop: UDP-glucose<=>UDP-alpha-D-galactose | UDP-glucose ⇌ UDP-alpha-D-galactose | cytoplasmic | 5.1.3.2 | galE or galE | -
R00959_C3_cytop: D-Glucose1-phosphate<=>alpha-D-Glucose6-phosphate | D-Glucose 1-phosphate ⇌ alpha-D-Glucose 6-phosphate | cytoplasmic | 5.4.2.2 | pgm | -
R00289_C3_cytop: UTP+D-Glucose1-phosphate=>Diphosphate+UDP-glucose | D-Glucose 1-phosphate + UTP → UDP-glucose + Diphosphate | cytoplasmic | 2.7.7.9 | galU | -
R01678_C3_cytop: Lactose+H2O=>alpha-D-Glucose+D-Galactose | H2O + Lactose → alpha-D-Glucose + D-Galactose | cytoplasmic | 3.2.1.108, 3.2.1.23 | bgaC or bgaA | -
R01786_C3_cytop: ATP+alpha-D-Glucose=>ADP+alpha-D-Glucose6-phosphate | alpha-D-Glucose + ATP → alpha-D-Glucose 6-phosphate + ADP | cytoplasmic | 2.7.1.1, 2.7.1.2 | glcK | -
R03256_C3_cytop: Lactose6-phosphate+H2O=>beta-D-Glucose+D-Galactose6-phosphate | H2O + Lactose 6-phosphate → beta-D-Glucose + D-Galactose 6-phosphate | cytoplasmic | 3.2.1.85 | lacG or lacG | -
R03240_C3_cytop: D-Galactose6-phosphate=>D-Tagatose6-phosphate | D-Galactose 6-phosphate → D-Tagatose 6-phosphate | cytoplasmic | 5.3.1.26 | lacB or lacA | -
R03236_C3_cytop: D-Tagatose6-phosphate+ATP=>D-Tagatose1,6-bisphosphate+ADP | ATP + D-Tagatose 6-phosphate → ADP + D-Tagatose 1,6-bisphosphate | cytoplasmic | 2.7.1.11, 2.7.1.144, 2.7.1.56 | fruB or fruB or pfkA or lacC or lacC | -
R01069_C3_cytop: D-Tagatose1,6-bisphosphate=>Glyceronephosphate+D-Glyceraldehyde3-phosphate | D-Tagatose 1,6-bisphosphate → D-Glyceraldehyde 3-phosphate + Glycerone phosphate | cytoplasmic | 4.1.2.40 | lacD or IS1167 | -